Path2Models BMID000000142515: Selenocompound metabolism
Organism: Hydrogenobacter thermophilus (strain DSM 6534 / IAM 12695 / TK-6)
7 reactions and 7 genes.
The model assigns no subsystems; reactions are grouped by the KEGG pathway of their KEGG reaction, so a group may be only a fragment of its pathway. Arrows are two-way because the pipeline did not curate directions.

reaction | equation | compartment | EC | gene rule | PMID
Hydrogen selenide:NADP+ oxidoreductase | 2 H(+) + 3 H2O + 3 NADP(+) + hydrogen selenide <-> 5 H(+) + selenous acid + 3 NADPH | intracellular | 1.8.1.2, 1.8.1.9 | Hydth_0223 or Hydth_1829 | -
ATP:selenide, water phosphotransferase | H2O + ATP + hydrogen selenide <-> H(+) + selenophosphate + AMP + phosphate | intracellular | 2.7.9.3 | Hydth_1368 | -
selenophosphate:L-seryl-tRNASec selenium transferase | H(+) + phosphate + L-selenocysteinyl-tRNA(Sec) <-> selenophosphate + L-seryl-tRNA(Sec) | intracellular | 2.9.1.1 | Hydth_1280 | -
ATP:selenate adenylyltransferase | 2 H(+) + selenic acid + ATP <-> 2 H(+) + diphosphate(3-) + adenosine 5'-phosphoselenate | intracellular | 2.7.7.4 | Hydth_0445 | -
Selenomethionine:tRNAMet ligase (AMP-forming) | diphosphate(3-) + AMP + Sem-tRNA(Met) <-> L-selenomethionine + ATP + tRNA(Met) | intracellular | 6.1.1.10 | Hydth_0747 | -
5-methyltetrahydropteroyltri-L-glutamate:L-selenohomocysteine Se-methyltransferase | 5 H(+) + L-selenomethionine + tetrahydropteroyltri-L-glutamate(4-) <-> 5 H(+) + selenohomocysteine + 5-methyltetrahydropteroyltri-L-glutamate(4-) | intracellular | 2.1.1.13, 2.1.1.14 | Hydth_1074 | -
methaneselenol:NADP+ oxidoreductase | 2 H2O + 2 NADP(+) + methylselenol <-> 2 H(+) + Methylselenic acid + 2 NADPH | intracellular | 1.8.1.9 | Hydth_0223 or Hydth_1829 | -